One subsystem of SRR9274579.asm1 (Gibbons-Lab/2021_microbiome_course_data), a genome-scale metabolic model of an organism or community that the file does not name: 45 reactions and 47 genes.
The model file names no subsystems; reactions are grouped by the subsystem or pathway that their identifiers have in BiGG, VMH, KEGG or MetaCyc, so a group may be only a fragment of its pathway.

1. Calcium / sodium antiporter (1:1)
   Calcium [cytosol] + Sodium [periplasm] ⇌ Calcium [periplasm] + Sodium [cytosol]
   Rhea 29255, 29256; MetaNetX MNXR96460

2. Copper (Cu+2) ABC transporter (periplasm), EC 3.6.3.4
   ATP [cytosol] + Copper [cytosol] + H2O [cytosol] → ADP [cytosol] + Copper [periplasm] + H+ [cytosol] + Phosphate [cytosol]
   Genes: k141_239_2 or k141_634_41 or k141_706_43
   Rhea 10376, 10377; MetaNetX MNXR96950

3. Iron (II) transport via ABC system (periplasm)
   ATP [cytosol] + Fe2+ [periplasm] + H2O [cytosol] → ADP [cytosol] + Fe2+ [cytosol] + H+ [cytosol] + Phosphate [cytosol]
   Genes: k141_1188_40 or k141_681_1
   MetaNetX MNXR99504

4. Iron (II) transport in via proton symport (periplasm)
   Fe2+ [periplasm] + H+ [periplasm] → Fe2+ [cytosol] + H+ [cytosol]
   Genes: k141_578_196
   Rhea 29579, 29580; MetaNetX MNXR99501

5. Iron transport from ferric-dicitrate via ABC system (periplasm)
   ATP [cytosol] + Fe(III)dicitrate [periplasm] + H2O [cytosol] → ADP [cytosol] + 2 Citrate [cytosol] + Iron (Fe3+) [cytosol] + H+ [cytosol] + Phosphate [cytosol]
   Genes: k141_1248_27 or k141_268_1 or k141_768_13
   MetaNetX MNXR99508

6. Iron (III) transport via ABC system (periplasm to cytoplasm), EC 3.6.3.30
   ATP [cytosol] + Iron (Fe3+) [periplasm] + H2O [cytosol] → ADP [cytosol] + Iron (Fe3+) [cytosol] + H+ [cytosol] + Phosphate [cytosol]
   Genes: k141_1090_2 or k141_1188_86
   Rhea 12332, 12333; MetaNetX MNXR99525

7. Fe-enterobactin transport via ABC system (periplasm), EC 3.6.3.34
   ATP [cytosol] + Fe-enterobactin [periplasm] + H2O [cytosol] → ADP [cytosol] + Fe-enterobactin [cytosol] + H+ [cytosol] + Phosphate [cytosol]
   Genes: k141_1188_40
   MetaNetX MNXR99546

8. Fe-enterobactin reduction (Fe(III)-unloading)
   FADH2 + 2 Fe-enterobactin → 2 Enterochelin + FAD + 2 Fe2+ + 2 H+  (cytosol)
   MetaNetX MNXR99543

9. Enterochelin transport (secretion periplasm)
   Enterochelin [periplasm] + H+ [periplasm] → Enterochelin [extracellular space] + H+ [cytosol]
   MetaNetX MNXR99548

10. Mercury (Hg+2) ABC transporter (periplasm)
   ATP [cytosol] + H2O [cytosol] + Mercury charged 2 [cytosol] → ADP [cytosol] + H+ [cytosol] + Mercury charged 2 [periplasm] + Phosphate [cytosol]
   Genes: k141_239_2 or k141_706_43
   MetaNetX MNXR100623

11. Potassium ABC transporter (periplasm), EC 3.6.3.10, 3.6.3.12
   ATP [cytosol] + H2O [cytosol] + Potassium [periplasm] → ADP [cytosol] + H+ [cytosol] + Potassium [cytosol] + Phosphate [cytosol]
   Genes: k141_239_2
   Rhea 16777, 16778; MetaNetX MNXR100657

12. Potassium transport in via proton symport (periplasm)
   H+ [periplasm] + Potassium [periplasm] → H+ [cytosol] + Potassium [cytosol]
   Genes: k141_634_131
   Rhea 28490, 28491; MetaNetX MNXR100951

13. Magnesium (Mg+2) ABC transporter (ubtake, periplasm), EC 3.6.3.2
   ATP [cytosol] + H2O [cytosol] + Magnesium [periplasm] → ADP [cytosol] + H+ [cytosol] + Magnesium [cytosol] + Phosphate [cytosol]
   Genes: k141_578_170 or k141_578_171 or k141_664_7
   Rhea 10260, 10261; MetaNetX MNXR101505

14. Sodium proton antiporter (H:NA is 2) (periplasm)
   2 H+ [periplasm] + Sodium [cytosol] → 2 H+ [cytosol] + Sodium [periplasm]
   Genes: k141_1067_2 or k141_5_37
   Rhea 29251, 29252; MetaNetX MNXR101915

15. Ammonia reversible transport (periplasm)
   Ammonium [periplasm] ⇌ Ammonium [cytosol]
   Genes: k141_634_51 (can also be spontaneous)
   Rhea 28747, 28748; MetaNetX MNXR101950

16. O2 transport via diffusion (periplasm)
   O2 [periplasm] ⇌ O2 [cytosol]
   Genes: none (spontaneous)
   MetaNetX MNXR102090

17. Phosphate reversible transport via symport (periplasm)
   H+ [periplasm] + Phosphate [periplasm] → H+ [cytosol] + Phosphate [cytosol]
   Genes: k141_1188_10
   Rhea 29939, 29940; MetaNetX MNXR102872

18. Phosphate transport via ABC system (uptake, periplasm), EC 3.6.3.27
   ATP [cytosol] + H2O [cytosol] + Phosphate [periplasm] → ADP [cytosol] + H+ [cytosol] + 2 Phosphate [cytosol]
   Genes: (k141_558_109 and k141_558_111) or (k141_558_109 and k141_558_110 and k141_558_111) or (k141_558_110 and k141_558_111 and k141_60_1) or (k141_558_110 and k141_558_111 and k141_558_112 and k141_60_1) or (k141_558_109 and k141_558_110 and k141_558_111 and k141_558_112 and k141_60_1)
   Rhea 24440, 24441; MetaNetX MNXR102870

19. Salmochelin S4 Fe III transport via ABC system periplasm
   ATP [cytosol] + H2O [cytosol] + Salmochelin-S4-Fe-III [periplasm] → ADP [cytosol] + H+ [cytosol] + Phosphate [cytosol] + Salmochelin-S4-Fe-III [cytosol]
   Genes: k141_1188_40
   MetaNetX MNXR104256

20. Salmochelin S4 Fe III reduction Fe III unloading
   FADH2 + 2 Salmochelin-S4-Fe-III → FAD + 2 Fe2+ + 4 H+ + 2 Salmochelin-S4  (cytosol)
   MetaNetX MNXR104253

21. Salmochelin S4 transport secretion periplasm
   H+ [periplasm] + Salmochelin-S4 [periplasm] → H+ [cytosol] + Salmochelin-S4 [extracellular space]
   MetaNetX MNXR104261

22. Selenite transport via diffusion, cytosol
   Selenite [extracellular space] ⇌ Selenite [cytosol]
   Rhea 34891, 34892; MetaNetX MNXR104325

23. Selenatenate transport via ABC system (periplasm)
   ATP [cytosol] + H2O [cytosol] + Selenate [periplasm] → ADP [cytosol] + H+ [cytosol] + Phosphate [cytosol] + Selenate [cytosol]
   Genes: k141_520_2 or k141_572_2 or k141_578_173 or k141_768_70 or (k141_1248_35 and k141_572_2)

24. SELt
   Selenate [extracellular space] ⇌ Selenate [cytosol]

25. Selenate transport via proton symport (periplasm)
   2 H+ [periplasm] + Selenate [periplasm] → 2 H+ [cytosol] + Selenate [cytosol]
   Genes: k141_520_2 or k141_889_1
   MetaNetX MNXR104328

26. Selenite ABC transporter (periplasm)
   ATP [cytosol] + H2O [cytosol] + Selenite [periplasm] → ADP [cytosol] + H+ [cytosol] + Phosphate [cytosol] + Selenite [cytosol]
   Genes: k141_520_2

27. Selenite transport via proton symport (periplasm)
   H+ [periplasm] + Selenite [periplasm] → H+ [cytosol] + Selenite [cytosol]
   Genes: k141_520_2 or k141_889_1
   MetaNetX MNXR104445

28. Sulfate transport via ABC system (periplasm), EC 3.6.3.25
   ATP [cytosol] + H2O [cytosol] + Sulfate [periplasm] → ADP [cytosol] + H+ [cytosol] + Phosphate [cytosol] + Sulfate [cytosol]
   Genes: k141_1117_2 or k141_189_24 or k141_402_3 or k141_520_2 or k141_572_2 or k141_889_1 or (k141_1248_35 and k141_572_2)
   Rhea 10192, 10193; MetaNetX MNXR104655

29. Thiosulfate transport via ABC system (periplasm), EC 3.6.3.25
   ATP [cytosol] + H2O [cytosol] + Thiosulfate [periplasm] → ADP [cytosol] + H+ [cytosol] + Phosphate [cytosol] + Thiosulfate [cytosol]
   Genes: k141_1117_2 or k141_189_24 or k141_520_2 or k141_889_1 or (k141_1248_35 and k141_572_2)
   Rhea 29871, 29872; MetaNetX MNXR104964

30. Cadmium (Cd+2) ABC transporter (periplasm), EC 3.6.3.3, 3.6.3.46
   ATP [cytosol] + Cadmium [cytosol] + H2O [cytosol] → ADP [cytosol] + Cadmium [periplasm] + H+ [cytosol] + Phosphate [cytosol]
   Genes: k141_239_2 or k141_634_41 or k141_706_43
   Rhea 12132, 12133; MetaNetX MNXR96495

31. Cadmium (+2) transport in via permease (no H+)
   Cadmium [periplasm] → Cadmium [cytosol]
   Rhea 28707, 28708; MetaNetX MNXR96499

32. Cadmium (Cd+2) transport out via proton antiport (periplasm)
   Cadmium [cytosol] + H+ [periplasm] → Cadmium [periplasm] + H+ [cytosol]
   Genes: k141_1188_244
   Rhea 28739, 28740; MetaNetX MNXR96497

33. Chloride transport out via proton antiport (2:1) (periplasm)
   2 Chloride [cytosol] + H+ [periplasm] → 2 Chloride [periplasm] + H+ [cytosol]
   Genes: k141_5_42
   Rhea 29567, 29568; MetaNetX MNXR96796

34. Chloride ion transport in via diffusion (periplasm)
   Chloride [periplasm] → Chloride [cytosol]

35. Cobalt (Co+2) ABC transporter (periplasm)
   ATP [cytosol] + Co2+ [cytosol] + H2O [cytosol] → ADP [cytosol] + Co2+ [periplasm] + H+ [cytosol] + Phosphate [cytosol]
   Genes: k141_1188_110 or k141_239_2 or k141_706_43
   Rhea 32779, 32780; MetaNetX MNXR96819

36. Cobalt II transport via ABC system periplasm I
   ATP [cytosol] + Co2+ [periplasm] + H2O [cytosol] → ADP [cytosol] + Co2+ [cytosol] + H+ [cytosol] + Phosphate [cytosol]
   Genes: k141_1188_110
   Rhea 32779, 32780; MetaNetX MNXR96862

37. Cobalt (Co+2) transport out via proton antiport (periplasm)
   Co2+ [cytosol] + H+ [periplasm] → Co2+ [periplasm] + H+ [cytosol]
   Genes: k141_1188_244
   MetaNetX MNXR96820

38. Manganese (Mn+2) transport out via proton antiport (periplasm)
   H+ [periplasm] + Manganese [cytosol] → H+ [cytosol] + Manganese [periplasm]
   Genes: k141_1188_244
   MetaNetX MNXR101669

39. Manganese Mn2 transport via ABC system periplasm, EC 3.6.3.35
   ATP [cytosol] + H2O [cytosol] + Manganese [periplasm] → ADP [cytosol] + H+ [cytosol] + Manganese [cytosol] + Phosphate [cytosol]
   Genes: k141_1188_40 or k141_1248_108 or (k141_1188_40 and k141_1188_41)
   Rhea 17365, 17366; MetaNetX MNXR101680

40. Nickle (Ni+2) ABC transporter (periplasm), EC 3.6.3.24
   ATP [cytosol] + H2O [cytosol] + Nickel [cytosol] → ADP [cytosol] + H+ [cytosol] + Nickel [periplasm] + Phosphate [cytosol]
   Genes: k141_1054_2 or k141_239_2 or k141_706_43
   Rhea 15557, 15558; MetaNetX MNXR101955

41. Nickel transport via ABC system (uptake, periplasm), EC 3.6.3.24
   ATP [cytosol] + H2O [cytosol] + Nickel [periplasm] → ADP [cytosol] + H+ [cytosol] + Nickel [cytosol] + Phosphate [cytosol]
   Genes: k141_1188_110 or k141_578_171 or k141_687_1 or (k141_1117_5 and k141_1188_175) or (k141_779_1 and k141_779_2) or (k141_1188_216 and k141_687_1 and k141_779_2) or (k141_687_1 and k141_779_1 and k141_779_2) or (k141_1054_2 and k141_584_1 and k141_779_1 and k141_779_2)
   Rhea 15557, 15558; MetaNetX MNXR101959

42. Nickle (Ni+2) transport out via proton antiport (periplasm)
   H+ [periplasm] + Nickel [cytosol] → H+ [cytosol] + Nickel [periplasm]
   Genes: k141_1188_244
   MetaNetX MNXR101956

43. Zinc (Zn+2) ABC transporter, efflux (periplasm), EC 3.6.3.5
   ATP [cytosol] + H2O [cytosol] + Zinc [cytosol] → ADP [cytosol] + H+ [cytosol] + Phosphate [cytosol] + Zinc [periplasm]
   Genes: k141_239_2 or k141_634_41 or k141_706_43
   Rhea 20621, 20622; MetaNetX MNXR105277

44. Zinc (Zn+2) transport via ABC system (periplasm), EC 3.6.3.5
   ATP [cytosol] + H2O [cytosol] + Zinc [periplasm] → ADP [cytosol] + H+ [cytosol] + Phosphate [cytosol] + Zinc [cytosol]
   Genes: k141_1188_40 or k141_1248_108 or k141_1248_27 or k141_189_24 or k141_268_1 or k141_578_149 or k141_768_13 or (k141_1188_40 and k141_1188_41)
   Rhea 29795, 29796; MetaNetX MNXR105281

45. Zinc (Zn+2) transport out via proton antiport (periplasm)
   H+ [periplasm] + Zinc [cytosol] → H+ [cytosol] + Zinc [periplasm]
   Genes: k141_1188_244
   Rhea 28839, 28840; MetaNetX MNXR105278

Genes: k141_239_2, k141_634_41, k141_706_43, k141_1188_244, k141_5_42, k141_1188_110, k141_1188_40, k141_681_1, k141_578_196, k141_1248_27, k141_268_1, k141_768_13, k141_1090_2, k141_1188_86, k141_634_131, k141_578_170, k141_578_171, k141_664_7, k141_1248_108, k141_1188_41, k141_1067_2, k141_5_37, k141_634_51, k141_1054_2, k141_687_1, k141_1117_5, k141_1188_175, k141_779_1, k141_779_2, k141_1188_216, k141_584_1, k141_1188_10, k141_558_109, k141_558_111, k141_558_110, k141_60_1, k141_558_112, k141_520_2, k141_572_2, k141_578_173, k141_768_70, k141_1248_35, k141_889_1, k141_1117_2, k141_189_24, k141_402_3, k141_578_149

Subsystem: Inorganic Ion Transport and Metabolism